# Folate transport and metabolism - Mycoplasmopsis canis LV
KEGG pathway mcas04981
Organism: Mycoplasmopsis canis LV (Prokaryotes > Bacteria > Mycoplasmatota > Mycoplasmopsis)
Genes are placed on KEGG's reference pathway by orthology. The organism may not use every step.
Class: Organismal Systems > Digestive system

[Genes]
- AAW50_00835: dihydrofolate reductase [K00287; EC 1.5.1.3]
- glyA (AAW50_00865): serine hydroxymethyltransferase [K00600; EC 2.1.2.1]
